Cardiolipin Biosynthesis CL(i-12:0/i-19:0/20:0/i-20:0) (PW552680)

Organism: Mus musculus
Category: Metabolic
Propagated by homology from PW490592

Reactions among these elements:
1. Dihydroxyacetone phosphate + NADH => Glycerol 3-phosphate + NAD; enzyme: Glycerol-3-phosphate dehydrogenase [NAD(+)], cytoplasmic (Gpd1)
2. Isododecanoyl-CoA + Glycerol 3-phosphate => Coenzyme A + LysoPA(i-12:0/0:0); enzyme: Glycerol-3-phosphate acyltransferase
3. LysoPA(i-12:0/0:0) + Isononadecanoyl-CoA => PA(i-12:0/i-19:0) + Coenzyme A; enzyme: 1-Acyl-sn-glycerol-3-phosphate acyltransferase epsilon
4. Cytidine triphosphate + PA(i-12:0/i-19:0) => Pyrophosphate + CDP-DG(i-12:0/i-19:0); enzyme: Phosphatidate cytidylyltransferase 2
5. CDP-DG(i-12:0/i-19:0) + Glycerol 3-phosphate => PGP(i-12:0/i-19:0) + Cytidine monophosphate; enzyme: CDP-diacylglycerol--glycerol-3-phosphate 3-phosphatidyltransferase, mitochondrial

Proteins:
Glycerol-3-phosphate dehydrogenase [NAD(+)], cytoplasmic (Gpd1, P13707); Glycerol-3-phosphate dehydrogenase [NAD(+)], cytoplasmic (Gpd1, Q5DTS5); 1-Acyl-sn-glycerol-3-phosphate acyltransferase epsilon (Agpat5, Q9D1E8); 1-acyl-sn-glycerol-3-phosphate acyltransferase epsilon (Agpat5, Q8CGN6); Phosphatidate cytidylyltransferase 2 (Cds2, Q99L43); Phosphatidate cytidylyltransferase 2 (Cds2, Q6NSU1); CDP-diacylglycerol--glycerol-3-phosphate 3-phosphatidyltransferase, mitochondrial (Pgs1, Q8BHF7); CDP-diacylglycerol--glycerol-3-phosphate 3-phosphatidyltransferase, mitochondrial (Pgs1, Q8R4R7); Phosphatidylglycerophosphatase and protein-tyrosine phosphatase 1 (Ptpmt1, Q66GT5); Phosphatidylglycerophosphatase and protein-tyrosine phosphatase 1 (Ptpmt1, Q9D622); Glycerol-3-phosphate acyltransferase; Cardiolipin synthase

Genes in the diagram:
Gpam, Crls1

Metabolites:
CDP-DG(i-12:0/i-19:0); Coenzyme A; Cytidine monophosphate; Cytidine triphosphate; Dihydroxyacetone phosphate; Glycerol 3-phosphate; Hydrogen Ion; Isododecanoyl-CoA; Isononadecanoyl-CoA; LysoPA(i-12:0/0:0); NAD; NADH; PA(i-12:0/i-19:0); PG(16:0/16:0); PGP(i-12:0/i-19:0); Phosphate; Pyrophosphate; Water

Description:
Cardiolipin (CL) is an important component of the inner mitochondrial membrane where it constitutes about 20% of the total lipid composition. It is essential for the optimal function of numerous enzymes that are involved in mitochondrial energy metabolism (Wikipedia). Cardiolipin biosynthesis occurs mainly in the mitochondria, but there also exists an alternative synthesis route for CDP-diacylglycerol that takes place in the endoplasmic reticulum. This second route may supplement this pathway. All membrane-localized enzymes are coloured dark green in the image. First, dihydroxyacetone phosphate (or glycerone phosphate) from glycolysis is used by the cytosolic enzyme glycerol-3-phosphate dehydrogenase [NAD(+)] to synthesize sn-glycerol 3-phosphate. Second, the mitochondrial outer membrane enzyme glycerol-3-phosphate acyltransferase esterifies an acyl-group to the sn-1 position of sn-glycerol 3-phosphate to form 1-acyl-sn-glycerol 3-phosphate (lysophosphatidic acid or LPA). Third, the enzyme 1-acyl-sn-glycerol-3-phosphate acyltransferase converts LPA into phosphatidic acid (PA or 1,2-diacyl-sn-glycerol 3-phosphate) by esterifying an acyl-group to the sn-2 position of the glycerol backbone. PA is then transferred to the inner mitochondrial membrane to continue cardiolipin synthesis. Fourth, magnesium-dependent phosphatidate cytidylyltransferase catalyzes the conversion of PA into CDP-diacylglycerol. Fifth, CDP-diacylglycerol--glycerol-3-phosphate 3-phosphatidyltransferase synthesizes phosphatidylglycerophosphate (PGP). Sixth, phosphatidylglycerophosphatase and protein-tyrosine phosphatase dephosphorylates PGP to form phosphatidylglycerol (PG). Last, cardiolipin synthase catalyzes the synthesis of cardiolipin by transferring a phosphatidyl group from a second CDP-diacylglycerol to PG. It requires a divalent metal cation cofactor.